The Consensus Genome-Scale Metabolic Model of Yeast (hongzhonglu/digital_cell_course): Alternate carbon metabolism
Organism: Saccharomyces cerevisiae S288C
6 reactions and 2 genes.

reaction | equation | compartment | EC | gene rule | PMID
D-arabinono-1,4-lactone oxidase | D-arabinono-1,4-lactone + oxygen => dehydro-D-arabinono-1,4-lactone + H+ + hydrogen peroxide | cytoplasm | 1.1.3.37 | ALO1 | 10508108
4-nitrophenyl phosphate phosphohydrolase | H2O + 4-nitrophenyl phosphate <=> H+ + phosphate + 4-nitrophenol | cytoplasm | 3.1.3.41 | PHO13 | -
beta-glucosidase (methyl-alpha-D-glucoside) | H2O + methyl alpha-D-glucopyranoside <=> D-glucose + methanol | cytoplasm | 3.2.1.21 | - | -
arabinose reductase (D-arabinose) | D-arabinose + H+ + NADPH => NADP(+) + D-arabinitol | cytoplasm | - | - | -
Carboxylic ester hydrolases | acetate + H+ + Hydroquinone => H2O + 4-hydroxyphenyl acetate | cytoplasm | 3.1.1.-, 3.1.1.2 | - | -
3-oxopropanoate carboxy-lyase | H+ + 3-oxopropanoate => acetaldehyde + CO2 | cytoplasm | 4.1.1.-, 4.2.1.155 | - | -

Genes: ALO1, PHO13